A KEGG organism pathway
Organism: Polynucleobacter sp. SHI2 (Prokaryotes > Bacteria > Betaproteobacteria > Polynucleobacter)
Derived from the reference map by orthology, which does not show that the pathway is active here.

## Reaction sequence 1
Step 1: Acetyl-[acyl-carrier protein] + Malonyl-[acyl-carrier protein] => Acetoacetyl-[acp]. Acetyl-[acyl-carrier protein] + Malonyl-[acyl-carrier protein] <=> Acetoacetyl-[acp] + CO2 + Acyl-carrier protein (R04355, EC 2.3.1.179). Catalysed by 3-oxoacyl-[acyl-carrier-protein] synthase II: fabF (PSHI2_14410).
Step 2: Acetoacetyl-[acp] => (3R)-3-Hydroxybutanoyl-[acyl-carrier protein]. (3R)-3-Hydroxybutanoyl-[acyl-carrier protein] + NADP+ <=> Acetoacetyl-[acp] + NADPH + H+ (R04533, EC 1.1.1.100). Catalysed by 3-oxoacyl-[acyl-carrier protein] reductase: PSHI2_02790, PSHI2_06290, PSHI2_10950, fabG (PSHI2_14430).
Step 3: (3R)-3-Hydroxybutanoyl-[acyl-carrier protein] => But-2-enoyl-[acyl-carrier protein]. (3R)-3-Hydroxybutanoyl-[acyl-carrier protein] <=> But-2-enoyl-[acyl-carrier protein] + H2O (R04428, EC 4.2.1.59). Catalysed by 3-hydroxyacyl-[acyl-carrier-protein] dehydratase: fabZ (PSHI2_12420).
Step 4: But-2-enoyl-[acyl-carrier protein] => Butyryl-[acp]. Butyryl-[acp] + NAD+ <=> But-2-enoyl-[acyl-carrier protein] + NADH + H+ (R04429, EC 1.3.1.9). Catalysed by enoyl-[acyl-carrier protein] reductase I: fabI (PSHI2_13690), PSHI2_16640. Alternatively: Butyryl-[acp] + NADP+ <=> But-2-enoyl-[acyl-carrier protein] + NADPH + H+ (R04430, EC 1.3.1.10). Catalysed by enoyl-[acyl-carrier protein] reductase I: fabI, PSHI2_16640.
Step 5: Butyryl-[acp] + Malonyl-[acyl-carrier protein] => 3-Oxohexanoyl-[acp]. Butyryl-[acp] + Malonyl-[acyl-carrier protein] <=> 3-Oxohexanoyl-[acp] + CO2 + Acyl-carrier protein (R04952, EC 2.3.1.179). Catalysed by 3-oxoacyl-[acyl-carrier-protein] synthase II: fabF.
Step 6: 3-Oxohexanoyl-[acp] => (3R)-3-Hydroxyhexanoyl-[acyl-carrier protein]. (3R)-3-Hydroxyhexanoyl-[acyl-carrier protein] + NADP+ <=> 3-Oxohexanoyl-[acp] + NADPH + H+ (R04953, EC 1.1.1.100). Catalysed by 3-oxoacyl-[acyl-carrier protein] reductase: PSHI2_02790, PSHI2_06290, PSHI2_10950, fabG.
Step 7: (3R)-3-Hydroxyhexanoyl-[acyl-carrier protein] => trans-Hex-2-enoyl-[acp]. (3R)-3-Hydroxyhexanoyl-[acyl-carrier protein] <=> trans-Hex-2-enoyl-[acp] + H2O (R04954, EC 4.2.1.59). Catalysed by 3-hydroxyacyl-[acyl-carrier-protein] dehydratase: fabZ.
Step 8: trans-Hex-2-enoyl-[acp] => Hexanoyl-[acp]. Hexanoyl-[acp] + NAD+ <=> trans-Hex-2-enoyl-[acp] + NADH + H+ (R04955, EC 1.3.1.9). Catalysed by enoyl-[acyl-carrier protein] reductase I: fabI, PSHI2_16640. Alternatively: Hexanoyl-[acp] + NADP+ <=> trans-Hex-2-enoyl-[acp] + NADPH + H+ (R04956, EC 1.3.1.10). Catalysed by enoyl-[acyl-carrier protein] reductase I: fabI, PSHI2_16640.
Step 9: Hexanoyl-[acp] + Malonyl-[acyl-carrier protein] => 3-Oxooctanoyl-[acp]. Hexanoyl-[acp] + Malonyl-[acyl-carrier protein] <=> 3-Oxooctanoyl-[acp] + CO2 + Acyl-carrier protein (R04957, EC 2.3.1.179). Catalysed by 3-oxoacyl-[acyl-carrier-protein] synthase II: fabF.
Step 10: 3-Oxooctanoyl-[acp] => (3R)-3-Hydroxyoctanoyl-[acyl-carrier protein]. (3R)-3-Hydroxyoctanoyl-[acyl-carrier protein] + NADP+ <=> 3-Oxooctanoyl-[acp] + NADPH + H+ (R04536, EC 1.1.1.100). Catalysed by 3-oxoacyl-[acyl-carrier protein] reductase: PSHI2_02790, PSHI2_06290, PSHI2_10950, fabG.
Step 11: (3R)-3-Hydroxyoctanoyl-[acyl-carrier protein] => trans-Oct-2-enoyl-[acp]. (3R)-3-Hydroxyoctanoyl-[acyl-carrier protein] <=> trans-Oct-2-enoyl-[acp] + H2O (R04537, EC 4.2.1.59). Catalysed by 3-hydroxyacyl-[acyl-carrier-protein] dehydratase: fabZ.
Step 12: trans-Oct-2-enoyl-[acp] => Octanoyl-[acp]. Octanoyl-[acp] + NAD+ <=> trans-Oct-2-enoyl-[acp] + NADH + H+ (R04958, EC 1.3.1.9). Catalysed by enoyl-[acyl-carrier protein] reductase I: fabI, PSHI2_16640. Alternatively: Octanoyl-[acp] + NADP+ <=> trans-Oct-2-enoyl-[acp] + NADPH + H+ (R04959, EC 1.3.1.10). Catalysed by enoyl-[acyl-carrier protein] reductase I: fabI, PSHI2_16640.
Step 13: Octanoyl-[acp] + Malonyl-[acyl-carrier protein] => 3-Oxodecanoyl-[acp]. Octanoyl-[acp] + Malonyl-[acyl-carrier protein] <=> 3-Oxodecanoyl-[acp] + CO2 + Acyl-carrier protein (R04960, EC 2.3.1.179). Catalysed by 3-oxoacyl-[acyl-carrier-protein] synthase II: fabF.
Step 14: 3-Oxodecanoyl-[acp] => (3R)-3-Hydroxydecanoyl-[acyl-carrier protein]. (3R)-3-Hydroxydecanoyl-[acyl-carrier protein] + NADP+ <=> 3-Oxodecanoyl-[acp] + NADPH (R04534, EC 1.1.1.100). Catalysed by 3-oxoacyl-[acyl-carrier protein] reductase: PSHI2_02790, PSHI2_06290, PSHI2_10950, fabG.
Step 15: (3R)-3-Hydroxydecanoyl-[acyl-carrier protein] => trans-Dec-2-enoyl-[acp]. (3R)-3-Hydroxydecanoyl-[acyl-carrier protein] <=> trans-Dec-2-enoyl-[acp] + H2O (R04535, EC 4.2.1.59). Catalysed by 3-hydroxyacyl-[acyl-carrier-protein] dehydratase: fabZ.
Step 16: trans-Dec-2-enoyl-[acp] => Decanoyl-[acp]. Decanoyl-[acp] + NAD+ <=> trans-Dec-2-enoyl-[acp] + NADH + H+ (R04961, EC 1.3.1.9). Catalysed by enoyl-[acyl-carrier protein] reductase I: fabI, PSHI2_16640. Alternatively: Decanoyl-[acp] + NADP+ <=> trans-Dec-2-enoyl-[acp] + NADPH + H+ (R04962, EC 1.3.1.10). Catalysed by enoyl-[acyl-carrier protein] reductase I: fabI, PSHI2_16640.
Step 17: Decanoyl-[acp] + Malonyl-[acyl-carrier protein] => 3-Oxododecanoyl-[acp]. Decanoyl-[acp] + Malonyl-[acyl-carrier protein] <=> 3-Oxododecanoyl-[acp] + CO2 + Acyl-carrier protein (R04963, EC 2.3.1.179). Catalysed by 3-oxoacyl-[acyl-carrier-protein] synthase II: fabF.
Step 18: 3-Oxododecanoyl-[acp] => (3R)-3-Hydroxydodecanoyl-[acyl-carrier protein]. (3R)-3-Hydroxydodecanoyl-[acyl-carrier protein] + NADP+ <=> 3-Oxododecanoyl-[acp] + NADPH + H+ (R04964, EC 1.1.1.100). Catalysed by 3-oxoacyl-[acyl-carrier protein] reductase: PSHI2_02790, PSHI2_06290, PSHI2_10950, fabG.
Step 19: (3R)-3-Hydroxydodecanoyl-[acyl-carrier protein] => trans-Dodec-2-enoyl-[acp]. (3R)-3-Hydroxydodecanoyl-[acyl-carrier protein] <=> trans-Dodec-2-enoyl-[acp] + H2O (R04965, EC 4.2.1.59). Catalysed by 3-hydroxyacyl-[acyl-carrier-protein] dehydratase: fabZ.
Step 20: trans-Dodec-2-enoyl-[acp] => Dodecanoyl-[acyl-carrier protein]. Dodecanoyl-[acyl-carrier protein] + NAD+ <=> trans-Dodec-2-enoyl-[acp] + NADH + H+ (R04724, EC 1.3.1.9). Catalysed by enoyl-[acyl-carrier protein] reductase I: fabI, PSHI2_16640. Alternatively: Dodecanoyl-[acyl-carrier protein] + NADP+ <=> trans-Dodec-2-enoyl-[acp] + NADPH + H+ (R04725, EC 1.3.1.10). Catalysed by enoyl-[acyl-carrier protein] reductase I: fabI, PSHI2_16640.
Step 21: Dodecanoyl-[acyl-carrier protein] + Malonyl-[acyl-carrier protein] => 3-Oxotetradecanoyl-[acp]. Dodecanoyl-[acyl-carrier protein] + Malonyl-[acyl-carrier protein] <=> 3-Oxotetradecanoyl-[acp] + CO2 + Acyl-carrier protein (R04726, EC 2.3.1.179). Catalysed by 3-oxoacyl-[acyl-carrier-protein] synthase II: fabF.
Step 22: 3-Oxotetradecanoyl-[acp] => (3R)-3-Hydroxytetradecanoyl-[acyl-carrier protein]. (3R)-3-Hydroxytetradecanoyl-[acyl-carrier protein] + NADP+ <=> 3-Oxotetradecanoyl-[acp] + NADPH + H+ (R04566, EC 1.1.1.100). Catalysed by 3-oxoacyl-[acyl-carrier protein] reductase: PSHI2_02790, PSHI2_06290, PSHI2_10950, fabG.
Step 23: (3R)-3-Hydroxytetradecanoyl-[acyl-carrier protein] => trans-Tetradec-2-enoyl-[acp]. (3R)-3-Hydroxytetradecanoyl-[acyl-carrier protein] <=> trans-Tetradec-2-enoyl-[acp] + H2O (R04568, EC 4.2.1.59). Catalysed by 3-hydroxyacyl-[acyl-carrier-protein] dehydratase: fabZ.
Step 24: trans-Tetradec-2-enoyl-[acp] => Tetradecanoyl-[acp]. Tetradecanoyl-[acp] + NAD+ <=> trans-Tetradec-2-enoyl-[acp] + NADH + H+ (R04966, EC 1.3.1.9). Catalysed by enoyl-[acyl-carrier protein] reductase I: fabI, PSHI2_16640. Alternatively: Tetradecanoyl-[acp] + NADP+ <=> trans-Tetradec-2-enoyl-[acp] + NADPH + H+ (R04967, EC 1.3.1.10). Catalysed by enoyl-[acyl-carrier protein] reductase I: fabI, PSHI2_16640.
Step 25: Tetradecanoyl-[acp] + Malonyl-[acyl-carrier protein] => 3-Oxohexadecanoyl-[acp]. Tetradecanoyl-[acp] + Malonyl-[acyl-carrier protein] <=> 3-Oxohexadecanoyl-[acp] + CO2 + Acyl-carrier protein (R04968, EC 2.3.1.179). Catalysed by 3-oxoacyl-[acyl-carrier-protein] synthase II: fabF.
Step 26: 3-Oxohexadecanoyl-[acp] => (3R)-3-Hydroxypalmitoyl-[acyl-carrier protein]. (3R)-3-Hydroxypalmitoyl-[acyl-carrier protein] + NADP+ <=> 3-Oxohexadecanoyl-[acp] + NADPH + H+ (R04543, EC 1.1.1.100). Catalysed by 3-oxoacyl-[acyl-carrier protein] reductase: PSHI2_02790, PSHI2_06290, PSHI2_10950, fabG.
Step 27: (3R)-3-Hydroxypalmitoyl-[acyl-carrier protein] => trans-Hexadec-2-enoyl-[acp]. (3R)-3-Hydroxypalmitoyl-[acyl-carrier protein] <=> trans-Hexadec-2-enoyl-[acp] + H2O (R04544, EC 4.2.1.59). Catalysed by 3-hydroxyacyl-[acyl-carrier-protein] dehydratase: fabZ.
Step 28: trans-Hexadec-2-enoyl-[acp] => Hexadecanoyl-[acp]. Hexadecanoyl-[acp] + NAD+ <=> trans-Hexadec-2-enoyl-[acp] + NADH + H+ (R04969, EC 1.3.1.9). Catalysed by enoyl-[acyl-carrier protein] reductase I: fabI, PSHI2_16640. Alternatively: Hexadecanoyl-[acp] + NADP+ <=> trans-Hexadec-2-enoyl-[acp] + NADPH + H+ (R04970, EC 1.3.1.10). Catalysed by enoyl-[acyl-carrier protein] reductase I: fabI, PSHI2_16640.

## Reaction sequence 2
Step 1: Palmitoyl-CoA => trans-Hexadec-2-enoyl-CoA. Palmitoyl-CoA + FAD <=> trans-Hexadec-2-enoyl-CoA + FADH2 (R01279, EC 1.3.8.7). Catalysed by acyl-CoA dehydrogenase: PSHI2_04150, PSHI2_12960.
Step 2: trans-Hexadec-2-enoyl-CoA <=> (S)-3-Hydroxyhexadecanoyl-CoA. (S)-3-Hydroxyhexadecanoyl-CoA <=> trans-Hexadec-2-enoyl-CoA + H2O (R04738, EC 4.2.1.17). Catalysed by enoyl-CoA hydratase: PSHI2_09960.
Step 3: (S)-3-Hydroxyhexadecanoyl-CoA <=> 3-Oxopalmitoyl-CoA. (S)-3-Hydroxyhexadecanoyl-CoA + NAD+ <=> 3-Oxopalmitoyl-CoA + NADH + H+ (R04737, EC 1.1.1.35). Catalysed by 3-hydroxyacyl-CoA dehydrogenase: PSHI2_12070.
Step 4: 3-Oxopalmitoyl-CoA <=> Tetradecanoyl-CoA + Acetyl-CoA. Tetradecanoyl-CoA + Acetyl-CoA <=> CoA + 3-Oxopalmitoyl-CoA (R03991, EC 2.3.1.16). Catalysed by acetyl-CoA acyltransferase: PSHI2_12080.
Step 5: Tetradecanoyl-CoA => trans-Tetradec-2-enoyl-CoA. Tetradecanoyl-CoA + FAD <=> trans-Tetradec-2-enoyl-CoA + FADH2 (R03990, EC 1.3.8.7). Catalysed by acyl-CoA dehydrogenase: PSHI2_04150, PSHI2_12960.
Step 6: trans-Tetradec-2-enoyl-CoA <=> (S)-3-Hydroxytetradecanoyl-CoA. (S)-3-Hydroxytetradecanoyl-CoA <=> trans-Tetradec-2-enoyl-CoA + H2O (R04740, EC 4.2.1.17). Catalysed by enoyl-CoA hydratase: PSHI2_09960.
Step 7: (S)-3-Hydroxytetradecanoyl-CoA <=> 3-Oxotetradecanoyl-CoA. (S)-3-Hydroxytetradecanoyl-CoA + NAD+ <=> 3-Oxotetradecanoyl-CoA + NADH (R04739, EC 1.1.1.35). Catalysed by 3-hydroxyacyl-CoA dehydrogenase: PSHI2_12070.
Step 8: 3-Oxotetradecanoyl-CoA <=> Lauroyl-CoA + Acetyl-CoA. Lauroyl-CoA + Acetyl-CoA <=> CoA + 3-Oxotetradecanoyl-CoA (R03858, EC 2.3.1.16). Catalysed by acetyl-CoA acyltransferase: PSHI2_12080.
Step 9: Lauroyl-CoA => 2-trans-Dodecenoyl-CoA. Lauroyl-CoA + FAD <=> 2-trans-Dodecenoyl-CoA + FADH2 (R03857, EC 1.3.8.7). Catalysed by acyl-CoA dehydrogenase: PSHI2_04150, PSHI2_12960.
Step 10: 2-trans-Dodecenoyl-CoA <=> (S)-3-Hydroxydodecanoyl-CoA. (S)-3-Hydroxydodecanoyl-CoA <=> 2-trans-Dodecenoyl-CoA + H2O (R04170, EC 4.2.1.17). Catalysed by enoyl-CoA hydratase: PSHI2_09960.
Step 11: (S)-3-Hydroxydodecanoyl-CoA <=> 3-Oxododecanoyl-CoA. (S)-3-Hydroxydodecanoyl-CoA + NAD+ <=> 3-Oxododecanoyl-CoA + NADH + H+ (R04741, EC 1.1.1.35). Catalysed by 3-hydroxyacyl-CoA dehydrogenase: PSHI2_12070.
Step 12: 3-Oxododecanoyl-CoA <=> Decanoyl-CoA + Acetyl-CoA. Decanoyl-CoA + Acetyl-CoA <=> CoA + 3-Oxododecanoyl-CoA (R04742, EC 2.3.1.16). Catalysed by acetyl-CoA acyltransferase: PSHI2_12080.
Step 13: Decanoyl-CoA => trans-Dec-2-enoyl-CoA. Decanoyl-CoA + FAD <=> trans-Dec-2-enoyl-CoA + FADH2 (R04754, EC 1.3.8.7). Catalysed by acyl-CoA dehydrogenase: PSHI2_04150, PSHI2_12960.
Step 14: trans-Dec-2-enoyl-CoA <=> (S)-Hydroxydecanoyl-CoA. (S)-Hydroxydecanoyl-CoA <=> trans-Dec-2-enoyl-CoA + H2O (R04744, EC 4.2.1.17). Catalysed by enoyl-CoA hydratase: PSHI2_09960.
Step 15: (S)-Hydroxydecanoyl-CoA <=> 3-Oxodecanoyl-CoA. (S)-Hydroxydecanoyl-CoA + NAD+ <=> 3-Oxodecanoyl-CoA + NADH + H+ (R04743, EC 1.1.1.35). Catalysed by 3-hydroxyacyl-CoA dehydrogenase: PSHI2_12070.
Step 16: 3-Oxodecanoyl-CoA <=> Octanoyl-CoA + Acetyl-CoA. Octanoyl-CoA + Acetyl-CoA <=> CoA + 3-Oxodecanoyl-CoA (R03778, EC 2.3.1.16). Catalysed by acetyl-CoA acyltransferase: PSHI2_12080.
Step 17: Octanoyl-CoA => trans-Oct-2-enoyl-CoA. Octanoyl-CoA + FAD <=> trans-Oct-2-enoyl-CoA + FADH2 (R03777, EC 1.3.8.7). Catalysed by acyl-CoA dehydrogenase: PSHI2_04150, PSHI2_12960.
Step 18: trans-Oct-2-enoyl-CoA <=> (S)-3-Hydroxyoctanoyl-CoA. (S)-3-Hydroxyoctanoyl-CoA <=> trans-Oct-2-enoyl-CoA + H2O (R04746, EC 4.2.1.17). Catalysed by enoyl-CoA hydratase: PSHI2_09960.
Step 19: (S)-3-Hydroxyoctanoyl-CoA <=> 3-Oxooctanoyl-CoA. (S)-3-Hydroxyoctanoyl-CoA + NAD+ <=> 3-Oxooctanoyl-CoA + NADH + H+ (R04745, EC 1.1.1.35). Catalysed by 3-hydroxyacyl-CoA dehydrogenase: PSHI2_12070.
Step 20: 3-Oxooctanoyl-CoA <=> Hexanoyl-CoA + Acetyl-CoA. Hexanoyl-CoA + Acetyl-CoA <=> CoA + 3-Oxooctanoyl-CoA (R04747, EC 2.3.1.16). Catalysed by acetyl-CoA acyltransferase: PSHI2_12080.
Step 21: Hexanoyl-CoA => trans-Hex-2-enoyl-CoA. Hexanoyl-CoA + FAD <=> trans-Hex-2-enoyl-CoA + FADH2 (R04751, EC 1.3.8.7). Catalysed by acyl-CoA dehydrogenase: PSHI2_04150, PSHI2_12960.
Step 22: trans-Hex-2-enoyl-CoA <=> (S)-Hydroxyhexanoyl-CoA. (S)-Hydroxyhexanoyl-CoA <=> trans-Hex-2-enoyl-CoA + H2O (R04749, EC 4.2.1.17). Catalysed by enoyl-CoA hydratase: PSHI2_09960.
Step 23: (S)-Hydroxyhexanoyl-CoA <=> 3-Oxohexanoyl-CoA. (S)-Hydroxyhexanoyl-CoA + NAD+ <=> 3-Oxohexanoyl-CoA + NADH + H+ (R04748, EC 1.1.1.35). Catalysed by 3-hydroxyacyl-CoA dehydrogenase: PSHI2_12070.
Step 24: 3-Oxohexanoyl-CoA <=> Butanoyl-CoA + Acetyl-CoA. Acetyl-CoA + Butanoyl-CoA <=> CoA + 3-Oxohexanoyl-CoA (R01177, EC 2.3.1.16, 2.3.1.9). Catalysed by acetyl-CoA C-acetyltransferase: PSHI2_11670; acetyl-CoA acyltransferase: PSHI2_12080.
Step 25: Butanoyl-CoA <=> Crotonoyl-CoA. Butanoyl-CoA + FAD <=> FADH2 + Crotonoyl-CoA (R01175, EC 1.3.8.7). Catalysed by acyl-CoA dehydrogenase: PSHI2_04150, PSHI2_12960.
Step 26: Crotonoyl-CoA <=> (S)-3-Hydroxybutanoyl-CoA. (S)-3-Hydroxybutanoyl-CoA <=> Crotonoyl-CoA + H2O (R03026, EC 4.2.1.17). Catalysed by enoyl-CoA hydratase: PSHI2_09960.
Step 27: (S)-3-Hydroxybutanoyl-CoA <=> Acetoacetyl-CoA. (S)-3-Hydroxybutanoyl-CoA + NAD+ <=> Acetoacetyl-CoA + NADH + H+ (R01975, EC 1.1.1.35). Catalysed by 3-hydroxyacyl-CoA dehydrogenase: PSHI2_12070.
Step 28: Acetoacetyl-CoA <=> Acetyl-CoA. 2 Acetyl-CoA <=> CoA + Acetoacetyl-CoA (R00238, EC 2.3.1.16, 2.3.1.9). Catalysed by acetyl-CoA C-acetyltransferase: PSHI2_11670; acetyl-CoA acyltransferase: PSHI2_12080.

## Reaction sequence 3 (genes listed for only part of it)
Step 1: Acetyl-CoA => Malonyl-CoA. ATP + Acetyl-CoA + HCO3- <=> ADP + Orthophosphate + Malonyl-CoA (R00742, EC 6.4.1.2). Catalysed by acetyl-CoA carboxylase, biotin carboxylase subunit: accC (PSHI2_02240); acetyl-CoA carboxylase carboxyl transferase subunit alpha: accA (PSHI2_16050); acetyl-CoA carboxylase carboxyl transferase subunit beta: accD (PSHI2_12730); acetyl-CoA carboxylase biotin carboxyl carrier protein: accB (PSHI2_02250).
Step 2: Malonyl-CoA => Malonyl-[acyl-carrier protein]. Malonyl-CoA + Acyl-carrier protein <=> CoA + Malonyl-[acyl-carrier protein] (R01626, EC 2.3.1.39). Catalysed by [acyl-carrier-protein] S-malonyltransferase: fabD-1 (PSHI2_14440).
Step 3: From the substrate of step 1: Acetyl-CoA => Acetyl-[acyl-carrier protein]. Reaction R01624. No gene is listed for this step.
Step 4: Acetyl-[acyl-carrier protein] + Malonyl-[acyl-carrier protein] => Acetoacetyl-[acp]. Reaction R04355 (fabF), as in step 1 of reaction sequence 1.
- Alternative to steps 3-4: Acetyl-CoA + Malonyl-[acyl-carrier protein] => Acetoacetyl-[acp]. Acetyl-CoA + Malonyl-[acyl-carrier protein] <=> Acetoacetyl-[acp] + CoA + CO2 (R10707, EC 2.3.1.180). Catalysed by 3-oxoacyl-[acyl-carrier-protein] synthase III: fabH (PSHI2_14450).

## Further reactions
- Hexadecanoic acid => Palmitoyl-CoA. ATP + Hexadecanoic acid + CoA <=> AMP + Palmitoyl-CoA + Diphosphate (R01280, EC 6.2.1.3). Catalysed by long-chain-fatty-acid---CoA ligase: fadD (PSHI2_16340).
- Hexadecanoyl-[acp] => 3-Oxostearoyl-[acp]. Hexadecanoyl-[acp] + Malonyl-[acyl-carrier protein] <=> 3-Oxostearoyl-[acp] + Acyl-carrier protein + CO2 (R07762, EC 2.3.1.179). Catalysed by 3-oxoacyl-[acyl-carrier-protein] synthase II: fabF.
- 3-Oxostearoyl-[acp] => (3R)-3-Hydroxyoctadecanoyl-[acyl-carrier protein]. 3-Oxostearoyl-[acp] + NADPH + H+ <=> (3R)-3-Hydroxyoctadecanoyl-[acyl-carrier protein] + NADP+ (R07763, EC 1.1.1.100). Catalysed by 3-oxoacyl-[acyl-carrier protein] reductase: PSHI2_02790, PSHI2_06290, PSHI2_10950, fabG.
- (3R)-3-Hydroxyoctadecanoyl-[acyl-carrier protein] => (2E)-Octadecenoyl-[acp]. (3R)-3-Hydroxyoctadecanoyl-[acyl-carrier protein] <=> (2E)-Octadecenoyl-[acp] + H2O (R07764, EC 2.3.1.-, 4.2.1.-). Catalysed by 3-hydroxyacyl-[acyl-carrier-protein] dehydratase: fabZ.
- (2E)-Octadecenoyl-[acp] => Octadecanoyl-[acyl-carrier protein]. (2E)-Octadecenoyl-[acp] + NADH + H+ <=> Octadecanoyl-[acyl-carrier protein] + NAD+ (R07765, EC 1.3.1.9). Catalysed by enoyl-[acyl-carrier protein] reductase I: fabI, PSHI2_16640.
- Links Stearoyl-CoA and Oleoyl-CoA. Stearoyl-CoA + 2 Ferrocytochrome b5 + Oxygen + 2 H+ <=> Oleoyl-CoA + 2 Ferricytochrome b5 + 2 H2O (R02222, EC 1.14.19.1). Catalysed by stearoyl-CoA desaturase (Delta-9 desaturase): PSHI2_20030.

Name of this pathway: Fatty acid metabolism - Polynucleobacter sp. SHI2
KEGG pathway poly01212
Class: Pathway map

## Modules complete in this genome
- beta-Oxidation, acyl-CoA synthesis (M00086)
- Fatty acid biosynthesis, initiation (M00082)
- Fatty acid biosynthesis, elongation (M00083)
- beta-Oxidation (M00087)
